inosine-5'-phosphate biosynthesis II in an organism or community that the file does not name
Subsystem of B_wexlerae (DriesClose/Validation-PaRMMoSaHN), a genome-scale metabolic model of an organism or community that the file does not name. It holds 3 reactions and 2 genes.

1. N6-(1,2-dicarboxyethyl)AMP AMP-lyase (fumarate-forming), EC 4.3.2.2
   Adenylosuccinate <=> AMP + Fumarate  (cytosol)
   Genes: KMAKEL_15300
   KEGG R01083; MetaNetX MNXR95493

2. 1-(5'-Phosphoribosyl)-5-amino-4-(N-succinocarboxamide)-imidazole AMP-lyase, EC 4.3.2.2
   SAICAR <=> H+ + Fumarate + AICAR  (cytosol)
   Genes: KMAKEL_15300
   MetaNetX MNXR95494

3. 1-(5-Phosphoribosyl)-5-amino-4-carboxyimidazole:L-aspartate ligase (ADP-forming), EC 6.3.2.6
   ATP + L-Aspartate + 5'-Phosphoribosyl-4-carboxy-5-aminoimidazole => Phosphate + H+ + ADP + SAICAR  (cytosol)
   Genes: KMAKEL_20465
   MetaNetX MNXR103158